One subsystem of 1950545.0 (lanl/friendlyNets), a genome-scale metabolic model of Bacteroidales bacterium UBA4181: 18 reactions and 11 genes.
The model file names no subsystems; reactions are grouped by the subsystem or pathway that their identifiers have in BiGG, VMH, KEGG or MetaCyc, so a group may be only a fragment of its pathway.

1. ATP:L-glutamate 5-phosphotransferase, EC 2.7.2.11
   L-Glutamate + ATP → L-Glutamyl 5-phosphate + ADP  (cytosol)
   Genes: MDA3822493.1

2. L-glutamate-5-semialdehyde:NADP+ 5-oxidoreductase (phosphorylating), EC 1.2.1.41
   NADPH + H+ + L-Glutamyl 5-phosphate → L-Glutamate5-semialdehyde + NADP + Phosphate  (cytosol)
   Genes: MDA3821546.1 or MDA3824273.1

3. L-glutamate 5-semialdehyde dehydratase (spontaneous)
   L-Glutamate5-semialdehyde → H2O + H+ + 1-Pyrroline-5-carboxylate  (cytosol)

4. L-Proline:NADP+ 5-oxidoreductase, EC 1.5.1.2
   NADP + L-Proline ⇌ 1-Pyrroline-5-carboxylate + NADPH + 2 H+  (cytosol)
   Genes: MDA3822490.1

5. L-Proline:NAD+ 5-oxidoreductase, EC 1.5.1.2
   NAD + L-Proline ⇌ NADH + 2 H+ + 1-Pyrroline-5-carboxylate  (cytosol)
   Genes: MDA3822490.1

6. L-Ornithine:2-oxo-acid aminotransferase, EC 2.6.1.13
   L-Glutamate + L-Glutamate5-semialdehyde → 2-Oxoglutarate + Ornithine  (cytosol)

7. L-ornithine ammonia-lyase (cyclizing; L-proline-forming), EC 4.3.1.12
   Ornithine → NH3 + L-Proline  (cytosol)
   Genes: MDA3823944.1

8. N2-Acetyl-L-ornithine amidohydrolase, EC 3.5.1.14, 3.5.1.16
   N-Acetylornithine + H2O ⇌ Acetate + Ornithine  (cytosol)
   Genes: MDA3823618.1

9. N-acetyl-L-citrulline amidohydrolase, EC 3.5.1.16
   N-Acetyl-L-citrulline + H2O ⇌ Acetate + Citrulline  (cytosol)
   Genes: MDA3823618.1

10. L-ornithine carboxy-lyase (putrescine-forming), EC 4.1.1.17
   Ornithine + H+ → CO2 + Putrescine  (cytosol)

11. carboxyspermidine:NADP+ oxidoreductase, EC 1.5.1.-, 1.5.1.43
   NADPH + H+ + Putrescine + L-Aspartate4-semialdehyde → H2O + NADP + (2S)-2-amino-5-[(3-aminopropyl)amino]pentanoate  (cytosol)

12. carboxyspermidine carboxy-lyase (spermidine-forming), EC 4.1.1.-, 4.1.1.96
   (2S)-2-amino-5-[(3-aminopropyl)amino]pentanoate + H+ → CO2 + Spermidine  (cytosol)

13. Acetyl-CoA:L-glutamate N-acetyltransferase, EC 2.3.1.1
   Acetyl-CoA + L-Glutamate → N-Acetyl-L-glutamate + CoA + H+  (cytosol)
   Genes: MDA3822043.1

14. L-Arginine iminohydrolase, EC 3.5.3.6
   H2O + L-Arginine → Citrulline + NH3  (cytosol)
   Genes: MDA3823961.1

15. L-arginine carboxy-lyase (agmatine-forming), EC 4.1.1.19
   L-Arginine + H+ → Agmatine + CO2  (cytosol)
   Genes: MDA3822451.1

16. Agmatine amidinohydrolase, EC 3.5.3.11
   H2O + Agmatine → Urea + Putrescine  (cytosol)
   Genes: MDA3822452.1

17. 4-Aminobutyraldehyde:NAD+ oxidoreductase, EC 1.2.1.3
   4-Aminobutanal + H2O + NADP → GABA + NADPH + 2 H+  (cytosol)
   Genes: MDA3824290.1

18. 4-aminobutanal:NAD+ 1-oxidoreductase, EC 1.2.1.-, 1.2.1.19, 1.2.1.3
   H2O + NAD + 4-Aminobutanal → NADH + 2 H+ + GABA  (cytosol)
   Genes: MDA3824290.1

Genes: MDA3822493.1, MDA3822043.1, MDA3823961.1, MDA3823944.1, MDA3822451.1, MDA3822490.1, MDA3823618.1, MDA3822452.1, MDA3824290.1, MDA3821546.1, MDA3824273.1

Subsystem: Arginine and proline metabolism